Cardiolipin Biosynthesis CL(18:2(9Z,12Z)/22:5(7Z,10Z,13Z,16Z,19Z)/18:4(6Z,9Z,12Z,15Z)/16:1(9Z)) (SMP0218745)

Organism: Homo sapiens
Category: Metabolite Pathway / Metabolic

Description:
Cardiolipin (CL) is an important component of the inner mitochondrial membrane where it constitutes about 20% of the total lipid composition. It is essential for the optimal function of numerous enzymes that are involved in mitochondrial energy metabolism (Wikipedia). Cardiolipin biosynthesis occurs mainly in the mitochondria, but there also exists an alternative synthesis route for CDP-diacylglycerol that takes place in the endoplasmic reticulum. This second route may supplement this pathway. All membrane-localized enzymes are coloured dark green in the image. First, dihydroxyacetone phosphate (or glycerone phosphate) from glycolysis is used by the cytosolic enzyme glycerol-3-phosphate dehydrogenase [NAD(+)] to synthesize sn-glycerol 3-phosphate. Second, the mitochondrial outer membrane enzyme glycerol-3-phosphate acyltransferase esterifies an acyl-group to the sn-1 position of sn-glycerol 3-phosphate to form 1-acyl-sn-glycerol 3-phosphate (lysophosphatidic acid or LPA). Third, the enzyme 1-acyl-sn-glycerol-3-phosphate acyltransferase converts LPA into phosphatidic acid (PA or 1,2-diacyl-sn-glycerol 3-phosphate) by esterifying an acyl-group to the sn-2 position of the glycerol backbone. PA is then transferred to the inner mitochondrial membrane to continue cardiolipin synthesis. Fourth, magnesium-dependent phosphatidate cytidylyltransferase catalyzes the conversion of PA into CDP-diacylglycerol. Fifth, CDP-diacylglycerol--glycerol-3-phosphate 3-phosphatidyltransferase synthesizes phosphatidylglycerophosphate (PGP). Sixth, phosphatidylglycerophosphatase and protein-tyrosine phosphatase dephosphorylates PGP to form phosphatidylglycerol (PG). Last, cardiolipin synthase catalyzes the synthesis of cardiolipin by transferring a phosphatidyl group from a second CDP-diacylglycerol to PG. It requires a divalent metal cation cofactor.

References:
PMID 16678169, PMID 21173190, PMID 22409430, PMID 18238778, PMID 24549054, PMID 7772607, PMID 14702039, PMID 17974005